. (ModelSEED/MicrobiomeNotebooks): genome-scale metabolic model of Acidaminococcus intestini
File Acidaminococcus-sp-D21-MAF-2 in the GitHub repository ModelSEED/MicrobiomeNotebooks.

The model has 1025 reactions, 993 metabolites and 659 genes. Metabolites by compartment: cytosol 900, extracellular 93.
The model file names no subsystems; reactions are grouped by the subsystem or pathway that their identifiers have in BiGG, VMH, KEGG or MetaCyc, so a group may be only a fragment of its pathway.

Subsystems (reactions, genes):
- Reactions with no subsystem: 193, 175
- Transport: 100, 111
- Exchange and demand reactions: 97, 0
- Purine metabolism: 56, 34
- Pyrimidine metabolism: 49, 33
- Fatty acid biosynthesis: 27, 11
- Phenylalanine, tyrosine and tryptophan biosynthesis: 22, 23
- Arginine and proline metabolism: 19, 19
- Fatty acid elongation: 18, 4
- Cysteine and methionine metabolism: 18, 17
- Lipopolysaccharide biosynthesis: 18, 16
- Lysine biosynthesis: 18, 12
- Glycine, serine and threonine metabolism: 17, 19
- Folate biosynthesis: 16, 13
- Nicotinate and nicotinamide metabolism: 16, 10
- Methane metabolism: 15, 3
- Histidine metabolism: 15, 19
- Glycolysis / Gluconeogenesis: 14, 21
- Pantothenate and CoA biosynthesis: 13, 11
- Valine, leucine and isoleucine biosynthesis: 13, 12
- Amino sugar and nucleotide sugar metabolism: 12, 10
- Alanine, aspartate and glutamate metabolism: 12, 17
- Fatty Acid Degradation: 11, 6
- Terpenoid backbone biosynthesis: 11, 9
- Riboflavin metabolism: 10, 5
- One carbon pool by folate: 10, 6
- Pyruvate metabolism: 9, 10
- Pentose phosphate pathway: 9, 8
- Thiamine metabolism: 8, 7
- Glycerophospholipid metabolism: 8, 2
- Citrate cycle (TCA cycle): 7, 17
- Galactose metabolism: 7, 6
- Valine, leucine and isoleucine degradation: 7, 4
- Peptidoglycan biosynthesis: 6, 4
- Biotin metabolism: 6, 4
- Butanoate metabolism: 6, 10
- biotin biosynthesis I: 6, 6
- Porphyrin and chlorophyll metabolism: 6, 0
- methanofuran biosynthesis: 6, 0
- Streptomycin biosynthesis: 5, 7
- Glyoxylate and dicarboxylate metabolism: 5, 7
- Propanoate metabolism: 5, 11
- Vitamin B6 metabolism: 5, 4
- archaetidylserine and archaetidylethanolamine biosynthesis: 4, 0
- Nitrogen metabolism: 3, 3
- Ascorbate and aldarate metabolism: 3, 2
- Taurine and hypotaurine metabolism: 3, 2
- Fructose and mannose metabolism: 3, 3
- Phenylalanine metabolism: 3, 9
- Glutathione metabolism: 3, 7
- D-Glutamine and D-glutamate metabolism: 3, 4
- beta-Alanine metabolism: 3, 5
- Benzoate degradation: 2, 4
- Pentose and glucuronate interconversions: 2, 3
- Lipid A-core biosynthesis (E. coli K-12): 2, 3
- Carbon fixation in photosynthetic organisms: 2, 2
- Tyrosine metabolism: 2, 1
- D-Alanine metabolism: 2, 2
- Sulfur metabolism: 2, 1
- long-chain fatty acid activation: 2, 2
- Glycerolipid metabolism: 2, 3
- thiazole biosynthesis II (aerobic bacteria): 2, 2
- S-methyl-5'-thioadenosine degradation III: 2, 2
- coenzyme M biosynthesis I: 2, 0
- archaetidylinositol biosynthesis: 2, 0
- S-adenosyl-L-methionine cycle I: 1, 1
- superpathway of (Kdo)2-lipid A biosynthesis: 1, 1
- (aminomethyl)phosphonate degradation: 1, 1
- poly(ribitol phosphate) wall teichoic acid biosynthesis I (B. subtilis): 1, 1
- Cyanoamino acid metabolism: 1, 2
- L-lysine biosynthesis I: 1, 1
- superpathway of chorismate metabolism: 1, 1
- Ubiquinone and other terpenoid-quinone biosynthesis: 1, 7
- rubber biosynthesis: 1, 1
- glycerol degradation V: 1, 1
- Geraniol degradation: 1, 1
- superpathway of methylglyoxal degradation: 1, 1
- aerobic respiration I (cytochrome c): 1, 1
- vancomycin resistance I: 1, 1
- ophiobolin F biosynthesis: 1, 1
- enterobacterial common antigen biosynthesis: 1, 1
- L-methionine salvage from L-homocysteine: 1, 1
- pyruvate fermentation to hexanol (engineered): 1, 2
- Synthesis and degradation of ketone bodies: 1, 1
- Aminobenzoate degradation: 1, 1
- superpathway of histidine, purine, and pyrimidine biosynthesis: 1, 1
- 9-decynoate biosynthesis: 1, 1
- muropeptide degradation: 1, 1
- sedoheptulose bisphosphate bypass: 1, 1
- lactate biosynthesis (archaea): 1, 1
- pyruvate fermentation to acetate and lactate I: 1, 1
- superpathway of branched chain amino acid biosynthesis: 1, 1
- ATP biosynthesis: 1, 8
- thiamine diphosphate biosynthesis I (E. coli): 1, 2
- biotin biosynthesis II: 1, 1
- thiazole biosynthesis I (facultative anaerobic bacteria): 1, 1
- methylerythritol phosphate pathway I: 1, 1
- Entner-Doudoroff pathway III (semi-phosphorylative): 1, 3
- thioredoxin pathway: 1, 3
- thiazole component of thiamine diphosphate biosynthesis I: 1, 2
- tetrahydromethanopterin biosynthesis: 1, 1
- Lysine degradation: 1, 0
- Tryptophan metabolism: 1, 0
- aminopropanol phosphate biosynthesis II: 1, 0
- L-lysine degradation VII: 1, 0

Biomass reaction GramNegativeBiomass: 0.0332 DNA + 0.6256 Protein + 0.2202 mRNA + 0.00548423 CoM + 0.00548423 5-O-({[(2S)-1-{[(1S)-1-carboxylato-4-{[(1S)-1-carboxylato-4-{[(1S)-1,3-dicarboxylatopropyl]amino}-4-oxobutyl]amino}-4-oxobutyl]amino}-1-oxopropan-2-yl]oxy}phosphinato)-1-deoxy-1-(8-hydroxy-2,4-dioxo-2H-pyrimido[4,5-b]quinolin-3-id-10(4H)-yl)-D-ribitol + 0.00548423 Calomide + 0.00548423 HTP + 0.00548423 Tetrahydrofolate + 0.00548423 Acetyl-CoA + 0.00548423 CoA + 0.00548423 NAD + 0.00548423 NADH + 0.00548423 NADP + 0.00548423 NADPH + 0.00548423 Succinyl-CoA + 0.00548423 methanofuran b + 0.00548423 Putrescine + 0.00548423 Spermidine + 0.00548423 ACP + 0.0106068 2,3-bis-O-geranylgeranyl-sn-glycero-1-phosphoethanolamine + 0.0106068 (2S)-2,3-bis{[(3R,7R,11R)-3,7,11,15-tetramethylhexadecyl]oxy}propyl (1S,2R,3S,4S,5R,6R)-2,3,4,6-tetrahydroxy-5-(phosphonatooxy)cyclohexyl phosphate + 0.0106068 2,3-O-diphytanyl-sn-glycero-1-phospho-myo-inositol + 0.0106068 2,3-O-phytanyl-sn-glycero-1-phosphoethanolamine + 0.0106068 (2S,8S,12E,16E,20E)-2-azaniumyl-13,17,21,25-tetramethyl-5-oxido-8-{[(2E,6E,10E)-3,7,11,15-tetramethylhexadeca-2,6,10,14-tetraen-1-yl]oxy}-4,6,10-trioxa-5-phosphahexacosa-12,16,20,24-tetraen-1-oate 5-oxide + 0.0106068 (2S,8S,13R,17R,21R)-2-azaniumyl-13,17,21,25-tetramethyl-5-oxido-8-{[(3R,7R,11R)-3,7,11,15-tetramethylhexadecyl]oxy}-4,6,10-trioxa-5-phosphahexacosan-1-oate 5-oxide + 0.00432681 UDP-glucose + 0.00432681 UDP-galactose + 0.00432681 UDP-N-acetyl-D-galactosamine + 0.00432681 UDPglucuronate + 40 ATP + 40 H2O => 0.00548423 Dimethylbenzimidazole + 0.00548423 Cobinamide + 39.9945 ADP + 0.00548423 apo-ACP + 39.9945 Phosphate + 40 H+ + Biomass